One subsystem of AGORA2 Sarcina nov ERR2230149, a genome-scale metabolic model of Sarcina nov ERR2230149, version 2.01: 16 reactions and 14 genes.

- L-aspartate + H2O + O2 → Hydrogen peroxide + Ammonium + Oxaloacetate in the cytosol. L-aspartate oxidase (EC 1.4.3.16), encoded by ERR2230149.contigs.RAST.CDS.958. MetaNetX MNXR81763.
- L-aspartate + Fumarate → H+ + Iminoaspartate + Succinate in the cytosol. L-aspartate oxidase (EC 1.4.3.16), no gene assigned.
- Dihydroxyacetone phosphate + Iminoaspartate → 2 H2O + phosphate + quinolinate(2-) in the cytosol. quinolinate synthase (EC 4.1.99.-), encoded by ERR2230149.contigs.RAST.CDS.959. MetaNetX MNXR84092.
- 2 H+ + 5-Phospho-alpha-D-ribose 1-diphosphate + quinolinate(2-) → CO2 + Nicotinate D-ribonucleotide + Diphosphate in the cytosol. Nicotinate-Nucleotide Diphosphorylase (Carboxylating) (EC 2.4.2.19), encoded by ERR2230149.contigs.RAST.CDS.957. Rhea 12736; KEGG R03348; MetaNetX MNXR101980.
- ATP + H+ + Nicotinate D-ribonucleotide → Deamino-NAD+ + Diphosphate in the cytosol. Nicotinate-Nucleotide Adenylyltransferase (EC 2.7.7.1, 2.7.7.18), encoded by ERR2230149.contigs.RAST.CDS.2910. Rhea 22863; KEGG R03005; MetaNetX MNXR101978.
- ATP + Deamino-NAD+ + Ammonium → AMP + H+ + NAD+ + Diphosphate in the cytosol. NAD synthase (nh3) (EC 6.3.1.5, 6.3.5.1), encoded by ERR2230149.contigs.RAST.CDS.1867. Rhea 21191; KEGG R00189; MetaNetX MNXR101897.
- ATP + Deamino-NAD+ + L-glutamine + H2O → AMP + L-glutamate + H+ + NAD+ + Diphosphate in the cytosol. NAD Synthase (Glutamine-Hydrolysing) (EC 6.3.5.1), encoded by ERR2230149.contigs.RAST.CDS.1867. Rhea 24387; KEGG R00257; MetaNetX MNXR97678.
- 5,6-Dimethylbenzimidazole + Nicotinate D-ribonucleotide → N1-(5-Phospho-alpha-D-ribosyl)-5,6-dimethylbenzimidazole + H+ + Nicotinate in the cytosol. Nicotinate-nucleotide dimethylbenzimidazole phosphoribosyltransferase (EC 2.4.2.21), encoded by ERR2230149.contigs.RAST.CDS.1841. MetaNetX MNXR3837.
- H+ + Nicotinate + 5-Phospho-alpha-D-ribose 1-diphosphate → Nicotinate D-ribonucleotide + Diphosphate in the cytosol. NAPRTase (EC 2.4.2.11), encoded by ERR2230149.contigs.RAST.CDS.1981. MetaNetX MNXR101910.
- H2O + Nicotinate D-ribonucleotide → Nicotinate D-ribonucleoside + phosphate in the cytosol. Nicotinate D-Ribonucleotide Phosphohydrolase (EC 3.1.3.-, 3.1.3.5), encoded by ERR2230149.contigs.RAST.CDS.2737 or ERR2230149.contigs.RAST.CDS.2736. Rhea 30938; KEGG R03346; MetaNetX MNXR102027.
- H+ + Nicotinate + alpha-D-Ribose 1-phosphate ⇌ Nicotinate D-ribonucleoside + phosphate in the cytosol. nucleotide phosphatase (EC 2.4.2.1), encoded by ERR2230149.contigs.RAST.CDS.955 or ERR2230149.contigs.RAST.CDS.924 or ERR2230149.contigs.RAST.CDS.2188. MetaNetX MNXR3856.
- L-aspartate + O2 → Hydrogen peroxide + H+ + Iminoaspartate in the cytosol. L-aspartate oxidase (EC 1.4.3.16), encoded by ERR2230149.contigs.RAST.CDS.958. MetaNetX MNXR81767.
- ATP + NAD+ → ADP + H+ + NADP+ in the cytosol. NAD Kinase (EC 2.7.1.23), encoded by ERR2230149.contigs.RAST.CDS.2606. Rhea 18632; KEGG R00104; MetaNetX MNXR101882.
- dTTP + NAD+ → dTDP + H+ + NADP+ in the cytosol. NAD kinase (dTTP) (EC 2.7.1.23), encoded by ERR2230149.contigs.RAST.CDS.2606. MetaNetX MNXR94325.
- phosphate + N-Ribosylnicotinamide ⇌ H+ + Nicotinamide + alpha-D-Ribose 1-phosphate in the cytosol. Purine-Nucleoside Phosphorylase (EC 2.4.2.-, 2.4.2.1), encoded by ERR2230149.contigs.RAST.CDS.955 or ERR2230149.contigs.RAST.CDS.924 or ERR2230149.contigs.RAST.CDS.2188. KEGG R02294; MetaNetX MNXR103048.
- H2O + Nicotinamide → Nicotinate + Ammonium in the cytosol. nicotinamidase (EC 3.5.1.19), encoded by ERR2230149.contigs.RAST.CDS.764. MetaNetX MNXR83458.

Genes: ERR2230149.contigs.RAST.CDS.958, ERR2230149.contigs.RAST.CDS.2606, ERR2230149.contigs.RAST.CDS.1867, ERR2230149.contigs.RAST.CDS.1981, ERR2230149.contigs.RAST.CDS.764, ERR2230149.contigs.RAST.CDS.2910, ERR2230149.contigs.RAST.CDS.1841, ERR2230149.contigs.RAST.CDS.957, ERR2230149.contigs.RAST.CDS.955, ERR2230149.contigs.RAST.CDS.924, ERR2230149.contigs.RAST.CDS.2188, ERR2230149.contigs.RAST.CDS.2737, ERR2230149.contigs.RAST.CDS.2736, ERR2230149.contigs.RAST.CDS.959

Subsystem: NAD metabolism